Synechocystis sp. PCC 6803 (krotlkpt/syn6803): Oxidative Phosphorylation
Organism: Synechocystis sp. PCC 6803
6 reactions and 13 genes.
The model file names no subsystems; reactions are grouped by the subsystem or pathway that their identifiers have in BiGG, VMH, KEGG or MetaCyc, so a group may be only a fragment of its pathway.

1. GE0008, EC 1.6.1.2
   NADPH_cyt + NAD+_cyt <-> NADP+_cyt + NADH_cyt  (cytosol)
   Genes: slr1239 and slr1434

2. GE0003, EC 1.8.1.9
   NADPH_cyt + H+_cyt + Thioredoxin disulfide_cyt -> Thioredoxin_cyt + NADP+_cyt  (cytosol)
   Genes: slr0600

3. GE0007, EC 2.7.4.1
   Orthophosphate_cyt + ATP_cyt <-> Diphosphate_cyt + ADP_cyt  (cytosol)
   Genes: sll0290

4. PR0044, EC 3.6.3.14
   3 ADP_cyt [cytosol] + 14 H+_tll [thylakoid lumen] + 3 Orthophosphate_cyt [cytosol] -> 3 ATP_cyt [cytosol] + 14 H+_cyt [cytosol] + 3 H2O_cyt [cytosol]
   Genes: sll1327 and sll1323 and sll1322 and ssl2615 and sll1324 and sll1325 and sll1326 and slr1329 and slr1330

5. GE0006, EC 2.7.4.1
   Diphosphate_cyt + ATP_cyt <-> ADP_cyt + Triphosphate_cyt  (cytosol)
   Genes: sll0290

6. PR0045, EC 3.6.3.14
   3 ADP_cyt [cytosol] + 3 Orthophosphate_cyt [cytosol] + 14 H+_pps [periplasmatic space] -> 14 H+_cyt [cytosol] + 3 ATP_cyt [cytosol] + 3 H2O_cyt [cytosol]
   Genes: sll1327 and sll1323 and sll1322 and ssl2615 and sll1324 and sll1325 and sll1326 and slr1329 and slr1330